# Metabolic pathways - Sphingomonas changnyeongensis (part 2 of 6)
KEGG pathway schy01100
Organism: Sphingomonas changnyeongensis (Prokaryotes > Bacteria > Alphaproteobacteria > Sphingomonas)
The steps and any description are KEGG's general ones. This genome's genes are matched to them by orthology.

[Shikimate pathway, phosphoenolpyruvate + erythrose-4P => chorismate (module M00022, complete in this genome)]
(4) 3-Dehydroshikimate <=> Shikimate. Shikimate + NADP+ <=> 3-Dehydroshikimate + NADPH + H+ (R02413, EC 1.1.1.25). Catalysed by shikimate dehydrogenase: GVO57_03405.
(5) Shikimate <=> Shikimate 3-phosphate. ATP + Shikimate <=> ADP + Shikimate 3-phosphate (R02412, EC 2.7.1.71). Catalysed by shikimate kinase: GVO57_12525.
(6) Shikimate 3-phosphate <=> 5-O-(1-Carboxyvinyl)-3-phosphoshikimate. Phosphoenolpyruvate + Shikimate 3-phosphate <=> Orthophosphate + 5-O-(1-Carboxyvinyl)-3-phosphoshikimate (R03460, EC 2.5.1.19). Catalysed by 3-phosphoshikimate 1-carboxyvinyltransferase: aroA (GVO57_07605).
(7) 5-O-(1-Carboxyvinyl)-3-phosphoshikimate <=> Chorismate. 5-O-(1-Carboxyvinyl)-3-phosphoshikimate <=> Chorismate + Orthophosphate (R01714, EC 4.2.3.5). Catalysed by chorismate synthase: aroC (GVO57_02790).

[Glyoxylate cycle (module M00012, complete in this genome)]
(1) Acetyl-CoA + Oxaloacetate <=> Citrate. Citrate + CoA <=> Acetyl-CoA + H2O + Oxaloacetate (R00351, EC 2.3.3.1). Catalysed by citrate synthase: GVO57_10265, GVO57_11370.
(2) Citrate <=> cis-Aconitate. Citrate <=> cis-Aconitate + H2O (R01325, EC 4.2.1.3). Catalysed by aconitate hydratase: acnA (GVO57_10785).
(3) cis-Aconitate <=> Isocitrate. Isocitrate <=> cis-Aconitate + H2O (R01900, EC 4.2.1.3). Catalysed by aconitate hydratase: acnA.
(4) Isocitrate <=> Glyoxylate. Isocitrate <=> Succinate + Glyoxylate (R00479, EC 4.1.3.1). Catalysed by isocitrate/methylisocitrate lyase: aceA (GVO57_05290).
(5) Acetyl-CoA + Glyoxylate <=> (S)-Malate. (S)-Malate + CoA <=> Acetyl-CoA + H2O + Glyoxylate (R00472, EC 2.3.3.9). Catalysed by malate synthase: GVO57_10055.
(6) (S)-Malate <=> Oxaloacetate. (S)-Malate + NAD+ <=> Oxaloacetate + NADH + H+ (R00342, EC 1.1.1.37). Catalysed by malate dehydrogenase: mdh (GVO57_07900).

[Lycopene biosynthesis, geranylgeranyl-PP => lycopene (module M00097, complete in this genome)]
(1) Geranylgeranyl diphosphate <=> Prephytoene diphosphate. 2 Geranylgeranyl diphosphate <=> Diphosphate + Prephytoene diphosphate (R02065, EC 2.5.1.32). Catalysed by 15-cis-phytoene synthase: GVO57_02535, GVO57_09650.
(2) Prephytoene diphosphate <=> 15-cis-Phytoene. Prephytoene diphosphate <=> Diphosphate + 15-cis-Phytoene (R04218, EC 2.5.1.32). Catalysed by 15-cis-phytoene synthase: GVO57_02535, GVO57_09650.
(3) 15-cis-Phytoene <=> 15,9'-dicis-Phytofluene. Reaction R09653. No gene is listed for this step.
(4) 15,9'-dicis-Phytofluene <=> 9,15,9'-tricis-zeta-Carotene. Reaction R09654. No gene is listed for this step.
(5) 9,15,9'-tricis-zeta-Carotene <=> 9,9'-dicis-zeta-Carotene. Reaction R09655. No gene is listed for this step.
(6) 9,9'-dicis-zeta-Carotene <=> 7,9,9'-tricis-Neurosporene. Reaction R09656. No gene is listed for this step.
(7) 7,9,9'-tricis-Neurosporene <=> 7,9,7',9'-tetracis-Lycopene. Reaction R09658. No gene is listed for this step.
(8) 7,9,7',9'-tetracis-Lycopene <=> Lycopene. Reaction R07512. No gene is listed for this step.
(9) From the product of step 2: 15-cis-Phytoene <=> all-trans-Phytofluene. 15-cis-Phytoene + Acceptor <=> all-trans-Phytofluene + Reduced acceptor (R09692, EC 1.3.99.28, 1.3.99.29, 1.3.99.31). Catalysed by phytoene desaturase: crtI (GVO57_02545).
(10) all-trans-Phytofluene <=> all-trans-zeta-Carotene. all-trans-Phytofluene + Acceptor <=> all-trans-zeta-Carotene + Reduced acceptor (R04787, EC 1.3.99.28, 1.3.99.29, 1.3.99.31). Catalysed by phytoene desaturase: crtI.
(11) all-trans-zeta-Carotene <=> all-trans-Neurosporene. all-trans-zeta-Carotene + Reduced acceptor + Oxygen <=> all-trans-Neurosporene + 2 H2O + Acceptor (R04798, EC 1.3.99.26, 1.3.99.28, 1.3.99.31). Catalysed by phytoene desaturase: crtI.
(12) all-trans-Neurosporene <=> Lycopene. all-trans-Neurosporene + Reduced acceptor + Oxygen <=> Lycopene + Acceptor + 2 H2O (R04800, EC 1.3.99.26, 1.3.99.31). Catalysed by phytoene desaturase: crtI.

[Guanine ribonucleotide biosynthesis, IMP => GDP,GTP (module M00050, complete in this genome)]
(1) IMP <=> Xanthosine 5'-phosphate. IMP + NAD+ + H2O <=> Xanthosine 5'-phosphate + NADH + H+ (R01130, EC 1.1.1.205). Catalysed by IMP dehydrogenase: guaB (GVO57_09725).
(2) Xanthosine 5'-phosphate <=> GMP. ATP + Xanthosine 5'-phosphate + Ammonia <=> AMP + Diphosphate + GMP (R01230, EC 6.3.5.2). Catalysed by GMP synthase (glutamine-hydrolysing): guaA (GVO57_09910). Alternatively: ATP + Xanthosine 5'-phosphate + L-Glutamine + H2O <=> AMP + Diphosphate + GMP + L-Glutamate (R01231, EC 6.3.5.2). Catalysed by GMP synthase (glutamine-hydrolysing): guaA.
(3) GMP <=> GDP. ATP + GMP <=> ADP + GDP (R00332, EC 2.7.4.8). Catalysed by guanylate kinase: GVO57_03690.
(4) GDP <=> GTP. ATP + GDP <=> ADP + GTP (R00330, EC 2.7.4.6). Catalysed by nucleoside-diphosphate kinase: GVO57_12670.

[Citrate cycle, second carbon oxidation, 2-oxoglutarate => oxaloacetate (module M00011, complete in this genome)]
(1) 2-Oxoglutarate + Enzyme N6-(lipoyl)lysine => [Dihydrolipoyllysine-residue succinyltransferase] S-succinyldihydrolipoyllysine. 2-Oxoglutarate + Thiamin diphosphate <=> 3-Carboxy-1-hydroxypropyl-ThPP + CO2 (R00621, EC 1.2.4.2). Catalysed by 2-oxoglutarate dehydrogenase E1 component: GVO57_07910. Then: 3-Carboxy-1-hydroxypropyl-ThPP + Enzyme N6-(lipoyl)lysine <=> [Dihydrolipoyllysine-residue succinyltransferase] S-succinyldihydrolipoyllysine + Thiamin diphosphate (R03316, EC 1.2.4.2). Catalysed by 2-oxoglutarate dehydrogenase E1 component: GVO57_07910. Alternatively: 2-Oxoglutarate + Enzyme N6-(lipoyl)lysine <=> [Dihydrolipoyllysine-residue succinyltransferase] S-succinyldihydrolipoyllysine + CO2 (R01700, EC 1.2.4.2). Catalysed by 2-oxoglutarate dehydrogenase E1 component: GVO57_07910.
(2) [Dihydrolipoyllysine-residue succinyltransferase] S-succinyldihydrolipoyllysine => Succinyl-CoA + Enzyme N6-(dihydrolipoyl)lysine. Succinyl-CoA + Enzyme N6-(dihydrolipoyl)lysine <=> CoA + [Dihydrolipoyllysine-residue succinyltransferase] S-succinyldihydrolipoyllysine (R02570, EC 2.3.1.61). Catalysed by 2-oxoglutarate dehydrogenase E2 component (dihydrolipoamide succinyltransferase): odhB (GVO57_07915).
(3) Enzyme N6-(dihydrolipoyl)lysine <=> Enzyme N6-(lipoyl)lysine. Enzyme N6-(dihydrolipoyl)lysine + NAD+ <=> Enzyme N6-(lipoyl)lysine + NADH + H+ (R07618, EC 1.8.1.4). Catalysed by dihydrolipoyl dehydrogenase: lpdA (GVO57_07920), lpdA (GVO57_11775).
(4) Succinyl-CoA <=> Succinate. ATP + Succinate + CoA <=> ADP + Orthophosphate + Succinyl-CoA (R00405, EC 6.2.1.5). Catalysed by succinyl-CoA synthetase alpha subunit: sucD (GVO57_07905); succinyl-CoA synthetase beta subunit: sucC (GVO57_02515).
(5) Succinate <=> Fumarate. Quinone + Succinate <=> Hydroquinone + Fumarate (R02164, EC 1.3.5.1). Catalysed by succinate dehydrogenase flavoprotein subunit: GVO57_04795; succinate dehydrogenase iron-sulfur subunit: sdhB (GVO57_07870); succinate dehydrogenase cytochrome b subunit: sdhC (GVO57_04785); succinate dehydrogenase membrane anchor subunit: sdhD (GVO57_04790).
(6) Fumarate <=> (S)-Malate. (S)-Malate <=> Fumarate + H2O (R01082, EC 4.2.1.2). Catalysed by fumarate hydratase, class I: GVO57_03555; fumarate hydratase, class II: fumC (GVO57_03735).
(7) (S)-Malate <=> Oxaloacetate. Reaction R00342 (mdh), as in step 6 of module M00012.

[NAD biosynthesis, aspartate => quinolinate => NAD (module M00115, complete in this genome)]
(1) L-Aspartate <=> Iminoaspartate. L-Aspartate + Oxygen <=> Iminoaspartate + Hydrogen peroxide (R00481, EC 1.4.3.16). Catalysed by L-aspartate oxidase: nadB (GVO57_03905).
(2) Iminoaspartate <=> Quinolinate. Quinolinate + 2 H2O + Orthophosphate <=> Iminoaspartate + Glycerone phosphate (R04292, EC 2.5.1.72). Catalysed by quinolinate synthase: nadA (GVO57_11405).
(3) Quinolinate <=> Nicotinate D-ribonucleotide. Nicotinate D-ribonucleotide + Diphosphate + CO2 <=> Quinolinate + 5-Phospho-alpha-D-ribose 1-diphosphate (R03348, EC 2.4.2.19). Catalysed by nicotinate-nucleotide pyrophosphorylase (carboxylating): nadC (GVO57_11400).
(4) Nicotinate D-ribonucleotide <=> Deamino-NAD+. ATP + Nicotinate D-ribonucleotide <=> Diphosphate + Deamino-NAD+ (R03005, EC 2.7.7.18). Catalysed by nicotinate-nucleotide adenylyltransferase: GVO57_01095.
(5) Deamino-NAD+ <=> NAD+. ATP + Deamino-NAD+ + Ammonia <=> AMP + Diphosphate + NAD+ (R00189, EC 6.3.1.5). Catalysed by NAD+ synthase: GVO57_04200.

[Pentose phosphate pathway, non-oxidative phase, fructose-6P => ribose-5P (module M00007, complete in this genome)]
(1) D-Fructose 6-phosphate + D-Glyceraldehyde 3-phosphate <=> D-Erythrose 4-phosphate + D-Xylulose 5-phosphate (R01067, EC 2.2.1.1). Catalysed by transketolase: tkt (GVO57_06955).
(2) D-Erythrose 4-phosphate + D-Fructose 6-phosphate <=> Sedoheptulose 7-phosphate + D-Glyceraldehyde 3-phosphate. Sedoheptulose 7-phosphate + D-Glyceraldehyde 3-phosphate <=> D-Erythrose 4-phosphate + D-Fructose 6-phosphate (R08575, EC 2.2.1.2). Catalysed by transaldolase: fsa (GVO57_05070).
(3) Sedoheptulose 7-phosphate + D-Glyceraldehyde 3-phosphate <=> D-Ribose 5-phosphate + D-Xylulose 5-phosphate (R01641, EC 2.2.1.1). Catalysed by transketolase: tkt.
(4) D-Xylulose 5-phosphate <=> D-Ribulose 5-phosphate. D-Ribulose 5-phosphate <=> D-Xylulose 5-phosphate (R01529, EC 5.1.3.1). Catalysed by ribulose-phosphate 3-epimerase: GVO57_06810.
(5) D-Ribulose 5-phosphate <=> D-Ribose 5-phosphate. D-Ribose 5-phosphate <=> D-Ribulose 5-phosphate (R01056, EC 5.3.1.6). Catalysed by ribose 5-phosphate isomerase B: rpiB (GVO57_12035).

[Molybdenum cofactor biosynthesis, GTP => molybdenum cofactor (module M00880, complete in this genome)]
(1) GTP <=> (8S)-3',8-Cyclo-7,8-dihydroguanosine 5'-triphosphate. GTP + S-Adenosyl-L-methionine + Reduced acceptor <=> (8S)-3',8-Cyclo-7,8-dihydroguanosine 5'-triphosphate + 5'-Deoxyadenosine + L-Methionine + Acceptor (R09394, EC 4.1.99.22). Catalysed by GTP 3',8-cyclase: moaA (GVO57_09795).
(2) (8S)-3',8-Cyclo-7,8-dihydroguanosine 5'-triphosphate <=> Precursor Z. (8S)-3',8-Cyclo-7,8-dihydroguanosine 5'-triphosphate + H2O <=> Precursor Z + Diphosphate (R11372, EC 4.6.1.17). Catalysed by cyclic pyranopterin monophosphate synthase: moaC (GVO57_11345).
(3) Precursor Z <=> Molybdopterin. Precursor Z + 2 Thiocarboxy-[sulfur-carrier protein] <=> Molybdopterin + 2 Sulfur-carrier protein (R09395, EC 2.8.1.12). Catalysed by molybdopterin synthase catalytic subunit: GVO57_12910.
(4) Molybdopterin <=> Adenylated molybdopterin. ATP + Molybdopterin <=> Diphosphate + Adenylated molybdopterin (R09726, EC 2.7.7.75). Catalysed by molybdopterin adenylyltransferase: moaB (GVO57_08135).
(5) Adenylated molybdopterin <=> Molybdoenzyme molybdenum cofactor. Adenylated molybdopterin + Molybdate <=> Molybdoenzyme molybdenum cofactor + AMP + H2O (R09735, EC 2.10.1.1). Catalysed by molybdopterin molybdotransferase: GVO57_11350.

[Adenine ribonucleotide biosynthesis, IMP => ADP,ATP (module M00049, complete in this genome)]
(1) IMP <=> N6-(1,2-Dicarboxyethyl)-AMP. GTP + IMP + L-Aspartate <=> GDP + Orthophosphate + N6-(1,2-Dicarboxyethyl)-AMP (R01135, EC 6.3.4.4). Catalysed by adenylosuccinate synthase: GVO57_02755.
(2) N6-(1,2-Dicarboxyethyl)-AMP <=> AMP. N6-(1,2-Dicarboxyethyl)-AMP <=> Fumarate + AMP (R01083, EC 4.3.2.2). Catalysed by adenylosuccinate lyase: GVO57_11285.
(3) AMP <=> ADP. ATP + AMP <=> 2 ADP (R00127, EC 2.7.4.3). Catalysed by adenylate kinase: GVO57_00175.
(4) ADP <=> ATP. ATP + NDP <=> ADP + Nucleoside triphosphate (R00331, EC 2.7.4.6). Catalysed by nucleoside-diphosphate kinase: GVO57_12670.

[C1-unit interconversion, prokaryotes (module M00140, complete in this genome)]
(1) Tetrahydrofolate <=> 5,10-Methylenetetrahydrofolate. 5,10-Methylenetetrahydrofolate + Glycine + H2O <=> Tetrahydrofolate + L-Serine (R00945, EC 2.1.2.1). Catalysed by glycine hydroxymethyltransferase: GVO57_12040.
(2) 5,10-Methylenetetrahydrofolate <=> 5,10-Methenyltetrahydrofolate. 5,10-Methylenetetrahydrofolate + NADP+ <=> 5,10-Methenyltetrahydrofolate + NADPH (R01220, EC 1.5.1.5). Catalysed by methylenetetrahydrofolate dehydrogenase (NADP+) / methenyltetrahydrofolate cyclohydrolase: folD (GVO57_04675).
(3) 5,10-Methenyltetrahydrofolate <=> 10-Formyltetrahydrofolate. 5,10-Methenyltetrahydrofolate + H2O <=> 10-Formyltetrahydrofolate + H+ (R01655, EC 3.5.4.9). Catalysed by methylenetetrahydrofolate dehydrogenase (NADP+) / methenyltetrahydrofolate cyclohydrolase: folD.
(4) 10-Formyltetrahydrofolate <=> Tetrahydrofolate. Tetrahydrofolate + Formate + ATP <=> ADP + Orthophosphate + 10-Formyltetrahydrofolate (R00943, EC 6.3.4.3). Catalysed by formate--tetrahydrofolate ligase: GVO57_10630.

[Glycine cleavage system (module M00621, complete in this genome)]
(1) Glycine + Lipoylprotein <=> [Protein]-S8-aminomethyldihydrolipoyllysine + CO2 (R03425, EC 1.4.4.2). Catalysed by glycine cleavage system P protein (glycine dehydrogenase) subunit 1: GVO57_06675, GVO57_13365; glycine cleavage system P protein (glycine dehydrogenase) subunit 2: GVO57_06680.
(2) [Protein]-S8-aminomethyldihydrolipoyllysine + Tetrahydrofolate <=> Dihydrolipoylprotein + 5,10-Methylenetetrahydrofolate + Ammonia (R04125, EC 2.1.2.10). Catalysed by glycine cleavage system T protein (aminomethyltransferase): gcvT (GVO57_06665).
(3) Dihydrolipoylprotein <=> Lipoylprotein. Dihydrolipoylprotein + NAD+ <=> Lipoylprotein + NADH + H+ (R03815, EC 1.8.1.4). Catalysed by dihydrolipoyl dehydrogenase: lpdA.
(4) From the substrate of step 2: Glycine + Tetrahydrofolate <=> Ammonia + 5,10-Methylenetetrahydrofolate. Glycine + Tetrahydrofolate + NAD+ <=> 5,10-Methylenetetrahydrofolate + Ammonia + CO2 + NADH + H+ (R01221, EC 1.4.1.27). Catalysed by glycine cleavage system P protein (glycine dehydrogenase) subunit 1: GVO57_06675, GVO57_13365; glycine cleavage system P protein (glycine dehydrogenase) subunit 2: GVO57_06680; dihydrolipoyl dehydrogenase: lpdA; glycine cleavage system T protein (aminomethyltransferase): gcvT; glycine cleavage system H protein: gcvH (GVO57_06670).

[dTDP-L-Rha biosynthesis, Glc-1P => dTDP-L-Rha (module M00793, complete in this genome)]
(1) D-Glucose 1-phosphate <=> dTDP-glucose. dTTP + D-Glucose 1-phosphate <=> Diphosphate + dTDP-glucose (R02328, EC 2.7.7.24). Catalysed by glucose-1-phosphate thymidylyltransferase: rfbA (GVO57_01795).
(2) dTDP-glucose <=> dTDP-4-oxo-6-deoxy-D-glucose. dTDP-glucose <=> dTDP-4-oxo-6-deoxy-D-glucose + H2O (R06513, EC 4.2.1.46). Catalysed by dTDP-glucose 4,6-dehydratase: rfbB (GVO57_01785).
(3) dTDP-4-oxo-6-deoxy-D-glucose <=> dTDP-4-dehydro-beta-L-rhamnose (R06514, EC 5.1.3.13). Catalysed by dTDP-4-dehydrorhamnose 3,5-epimerase: rfbC (GVO57_01780), GVO57_04510.
(4) dTDP-4-dehydro-beta-L-rhamnose <=> dTDP-L-rhamnose. dTDP-L-rhamnose + NADP+ <=> dTDP-4-dehydro-beta-L-rhamnose + NADPH + H+ (R02777, EC 1.1.1.133). Catalysed by dTDP-4-dehydrorhamnose reductase: rfbD (GVO57_01790).

[Lipoic acid biosynthesis, plants and bacteria, octanoyl-ACP => dihydrolipoyl-E2/H (module M00881, complete in this genome)]
(1) Octanoyl-[acp] <=> [Lipoyl-carrier protein E2]-N6-octanoyl-L-lysine. Octanoyl-[acp] + Lipoyl-carrier protein E2 <=> [Lipoyl-carrier protein E2]-N6-octanoyl-L-lysine + Acyl-carrier protein (R12427, EC 2.3.1.181). Catalysed by lipoyl(octanoyl) transferase: lipB (GVO57_00460).
(2) [Lipoyl-carrier protein E2]-N6-octanoyl-L-lysine <=> Enzyme N6-(dihydrolipoyl)lysine. [Lipoyl-carrier protein E2]-N6-octanoyl-L-lysine + [Fe-S] cluster scaffold protein carrying a [4Fe-4S]2+ cluster + 2 S-Adenosyl-L-methionine + 2 Reduced [2Fe-2S] ferredoxin + 8 H+ <=> Enzyme N6-(dihydrolipoyl)lysine + [Fe-S] cluster scaffold protein + 2 Hydrogen sulfide + 4 Fe2+ + 2 L-Methionine + 2 5'-Deoxyadenosine + 2 Oxidized [2Fe-2S] ferredoxin (R12423, EC 2.8.1.8). Catalysed by lipoyl synthase: lipA (GVO57_10685).
(3) From the substrate of step 1: Octanoyl-[acp] <=> [Glycine cleavage system H]-N6-octanoyl-L-lysine. Octanoyl-[acp] + Glycine cleavage system H <=> [Glycine cleavage system H]-N6-octanoyl-L-lysine + Acyl-carrier protein (R12428, EC 2.3.1.181). Catalysed by lipoyl(octanoyl) transferase: lipB.
(4) [Glycine cleavage system H]-N6-octanoyl-L-lysine <=> Dihydrolipoylprotein. [Glycine cleavage system H]-N6-octanoyl-L-lysine + [Fe-S] cluster scaffold protein carrying a [4Fe-4S]2+ cluster + 2 S-Adenosyl-L-methionine + 2 Reduced [2Fe-2S] ferredoxin + 8 H+ <=> Dihydrolipoylprotein + [Fe-S] cluster scaffold protein + 2 Hydrogen sulfide + 4 Fe2+ + 2 L-Methionine + 2 5'-Deoxyadenosine + 2 Oxidized [2Fe-2S] ferredoxin (R12424, EC 2.8.1.8). Catalysed by lipoyl synthase: lipA.

[UDP-GlcNAc biosynthesis, prokaryotes, Fru-6P => UDP-GlcNAc (module M00909, complete in this genome)]
(1) D-Fructose 6-phosphate <=> D-Glucosamine 6-phosphate. L-Glutamine + D-Fructose 6-phosphate <=> L-Glutamate + D-Glucosamine 6-phosphate (R00768, EC 2.6.1.16). Catalysed by glutamine---fructose-6-phosphate transaminase (isomerizing): glmS (GVO57_04930), GVO57_10900.
(2) D-Glucosamine 6-phosphate <=> alpha-D-Glucosamine 1-phosphate. alpha-D-Glucosamine 1-phosphate <=> D-Glucosamine 6-phosphate (R02060, EC 5.4.2.10). Catalysed by phosphoglucosamine mutase: GVO57_10155.
(3) alpha-D-Glucosamine 1-phosphate <=> N-Acetyl-alpha-D-glucosamine 1-phosphate. Acetyl-CoA + alpha-D-Glucosamine 1-phosphate <=> CoA + N-Acetyl-alpha-D-glucosamine 1-phosphate (R05332, EC 2.3.1.157). Catalysed by bifunctional UDP-N-acetylglucosamine pyrophosphorylase / glucosamine-1-phosphate N-acetyltransferase: glmU (GVO57_04925).
(4) N-Acetyl-alpha-D-glucosamine 1-phosphate <=> UDP-N-acetyl-alpha-D-glucosamine. UTP + N-Acetyl-alpha-D-glucosamine 1-phosphate <=> Diphosphate + UDP-N-acetyl-alpha-D-glucosamine (R00416, EC 2.7.7.23). Catalysed by bifunctional UDP-N-acetylglucosamine pyrophosphorylase / glucosamine-1-phosphate N-acetyltransferase: glmU.

[Zeaxanthin biosynthesis, lycopene => beta-carotene => zeaxanthin (module M01045, complete in this genome)]
(1) Lycopene <=> gamma-Carotene (R05341, EC 5.5.1.19). Catalysed by lycopene beta-cyclase: crtY (GVO57_02550).
(2) gamma-Carotene <=> beta-Carotene (R03824, EC 5.5.1.19). Catalysed by lycopene beta-cyclase: crtY.
(3) beta-Carotene => beta-Cryptoxanthin. beta-Carotene + 2 Reduced ferredoxin + H+ + Oxygen <=> beta-Cryptoxanthin + 2 Oxidized ferredoxin + H2O (R07558, EC 1.14.15.24). Catalysed by beta-carotene 3-hydroxylase: GVO57_02525.
(4) beta-Cryptoxanthin => Zeaxanthin. beta-Cryptoxanthin + 2 Reduced ferredoxin + H+ + Oxygen <=> Zeaxanthin + 2 Oxidized ferredoxin + H2O (R07559, EC 1.14.15.24). Catalysed by beta-carotene 3-hydroxylase: GVO57_02525.

[Serine biosynthesis, glycerate-3P => serine (module M00020, complete in this genome)]
(1) 3-Phospho-D-glycerate <=> 3-Phosphonooxypyruvate. 3-Phospho-D-glycerate + NAD+ <=> 3-Phosphonooxypyruvate + NADH + H+ (R01513, EC 1.1.1.95). Catalysed by D-3-phosphoglycerate dehydrogenase / 2-oxoglutarate reductase: GVO57_02770.
(2) 3-Phosphonooxypyruvate <=> O-Phospho-L-serine. O-Phospho-L-serine + 2-Oxoglutarate <=> 3-Phosphonooxypyruvate + L-Glutamate (R04173, EC 2.6.1.52). Catalysed by phosphoserine aminotransferase: GVO57_02775.
(3) O-Phospho-L-serine <=> L-Serine. O-Phospho-L-serine + H2O <=> L-Serine + Orthophosphate (R00582, EC 3.1.3.3). Catalysed by phosphoserine phosphatase: serB (GVO57_12470).

[Proline biosynthesis, glutamate => proline (module M00015, complete in this genome)]
(1) L-Glutamate <=> L-Glutamyl 5-phosphate. ATP + L-Glutamate <=> ADP + L-Glutamyl 5-phosphate (R00239, EC 2.7.2.11). Catalysed by glutamate 5-kinase: GVO57_05555.
(2) L-Glutamyl 5-phosphate <=> L-Glutamate 5-semialdehyde. L-Glutamate 5-semialdehyde + Orthophosphate + NADP+ <=> L-Glutamyl 5-phosphate + NADPH + H+ (R03313, EC 1.2.1.41). Catalysed by glutamate-5-semialdehyde dehydrogenase: GVO57_01090.
(3) L-Glutamate 5-semialdehyde <=> (S)-1-Pyrroline-5-carboxylate. L-Glutamate 5-semialdehyde <=> (S)-1-Pyrroline-5-carboxylate + H2O (R03314). Non-enzymatic.
(4) (S)-1-Pyrroline-5-carboxylate <=> L-Proline. L-Proline + NADP+ <=> (S)-1-Pyrroline-5-carboxylate + NADPH + H+ (R01251, EC 1.5.1.2). Catalysed by pyrroline-5-carboxylate reductase: GVO57_12310.

[Phosphatidylcholine (PC) biosynthesis, PE => PC (module M00091, complete in this genome)]
(1) Phosphatidylethanolamine <=> Phosphatidyl-N-methylethanolamine. S-Adenosyl-L-methionine + Phosphatidylethanolamine <=> S-Adenosyl-L-homocysteine + Phosphatidyl-N-methylethanolamine (R02056, EC 2.1.1.17). Catalysed by phosphatidylethanolamine/phosphatidyl-N-methylethanolamine N-methyltransferase: GVO57_12255.
(2) Phosphatidyl-N-methylethanolamine <=> Phosphatidyl-N-dimethylethanolamine. S-Adenosyl-L-methionine + Phosphatidyl-N-methylethanolamine <=> S-Adenosyl-L-homocysteine + Phosphatidyl-N-dimethylethanolamine (R03424, EC 2.1.1.71). Catalysed by phosphatidylethanolamine/phosphatidyl-N-methylethanolamine N-methyltransferase: GVO57_12255.
(3) Phosphatidyl-N-dimethylethanolamine <=> Phosphatidylcholine. S-Adenosyl-L-methionine + Phosphatidyl-N-dimethylethanolamine <=> S-Adenosyl-L-homocysteine + Phosphatidylcholine (R01320, EC 2.1.1.71). Catalysed by phosphatidylethanolamine/phosphatidyl-N-methylethanolamine N-methyltransferase: GVO57_12255.

[Phosphatidylethanolamine (PE) biosynthesis, PA => PS => PE (module M00093, complete in this genome)]
(1) Phosphatidate <=> CDP-diacylglycerol. CTP + Phosphatidate <=> Diphosphate + CDP-diacylglycerol (R01799, EC 2.7.7.41). Catalysed by phosphatidate cytidylyltransferase: GVO57_10725.
(2) CDP-diacylglycerol <=> Phosphatidylserine. CDP-diacylglycerol + L-Serine <=> CMP + Phosphatidylserine (R01800, EC 2.7.8.8). Catalysed by CDP-diacylglycerol---serine O-phosphatidyltransferase: GVO57_10760.
(3) Phosphatidylserine <=> Phosphatidylethanolamine. Phosphatidylserine <=> Phosphatidylethanolamine + CO2 (R02055, EC 4.1.1.65). Catalysed by phosphatidylserine decarboxylase: GVO57_10765.

[Arginine biosynthesis, ornithine => arginine (module M00844, complete in this genome)]
(1) Carbamoyl phosphate + L-Ornithine <=> L-Citrulline. Carbamoyl phosphate + L-Ornithine <=> Orthophosphate + L-Citrulline (R01398, EC 2.1.3.3). Catalysed by ornithine carbamoyltransferase: argF (GVO57_08965).
(2) L-Citrulline + L-Aspartate <=> N-(L-Arginino)succinate. ATP + L-Citrulline + L-Aspartate <=> AMP + Diphosphate + N-(L-Arginino)succinate (R01954, EC 6.3.4.5). Catalysed by argininosuccinate synthase: GVO57_04625.
(3) N-(L-Arginino)succinate <=> L-Arginine + Fumarate. N-(L-Arginino)succinate <=> Fumarate + L-Arginine (R01086, EC 4.3.2.1). Catalysed by argininosuccinate lyase: argH (GVO57_05160).

[Cysteine biosynthesis, serine => cysteine (module M00021, complete in this genome)]
(1) L-Serine <=> O-Acetyl-L-serine. L-Serine + Acetyl-CoA <=> O-Acetyl-L-serine + CoA (R00586, EC 2.3.1.30). Catalysed by serine O-acetyltransferase: GVO57_09160.
(2) O-Acetyl-L-serine + Hydrogen sulfide <=> L-Cysteine. O-Acetyl-L-serine + Hydrogen sulfide <=> L-Cysteine + Acetate (R00897, EC 2.5.1.47). Catalysed by cysteine synthase: GVO57_00615, cysK (GVO57_12515).

[C10-C20 isoprenoid biosynthesis, bacteria (module M00364, complete in this genome)]
(1) Dimethylallyl diphosphate + Isopentenyl diphosphate <=> Geranyl diphosphate. Dimethylallyl diphosphate + Isopentenyl diphosphate <=> Diphosphate + Geranyl diphosphate (R01658, EC 2.5.1.1). Catalysed by farnesyl diphosphate synthase: GVO57_04840.
(2) Geranyl diphosphate + Isopentenyl diphosphate <=> trans,trans-Farnesyl diphosphate. Geranyl diphosphate + Isopentenyl diphosphate <=> Diphosphate + trans,trans-Farnesyl diphosphate (R02003, EC 2.5.1.10). Catalysed by farnesyl diphosphate synthase: GVO57_04840.
(3) trans,trans-Farnesyl diphosphate + Isopentenyl diphosphate <=> Geranylgeranyl diphosphate. Reaction R02061. No gene is listed for this step.

[Glutathione biosynthesis, glutamate => glutathione (module M00118, complete in this genome)]
(1) L-Glutamate <=> gamma-L-Glutamyl-L-cysteine. ATP + L-Glutamate + L-Cysteine <=> ADP + Orthophosphate + gamma-L-Glutamyl-L-cysteine (R00894, EC 6.3.2.2). Catalysed by glutamate---cysteine ligase: GVO57_01370.
(2) gamma-L-Glutamyl-L-cysteine <=> Glutathione. ATP + gamma-L-Glutamyl-L-cysteine + Glycine <=> ADP + Orthophosphate + Glutathione (R00497, EC 6.3.2.3). Catalysed by glutathione synthase: gshB (GVO57_05085).

[CAM (Crassulacean acid metabolism), light (module M00169, complete in this genome)]
(1) (S)-Malate <=> Pyruvate + CO2. (S)-Malate + NADP+ <=> Pyruvate + CO2 + NADPH + H+ (R00216, EC 1.1.1.40). Catalysed by malate dehydrogenase (oxaloacetate-decarboxylating)(NADP+): GVO57_02025.
(2) Pyruvate <=> Phosphoenolpyruvate. ATP + Pyruvate + Orthophosphate <=> AMP + Phosphoenolpyruvate + Diphosphate (R00206, EC 2.7.9.1). Catalysed by pyruvate, orthophosphate dikinase: GVO57_05600.

[Proline degradation, proline => glutamate (module M00970, complete in this genome)]
(1) L-Proline <=> (S)-1-Pyrroline-5-carboxylate. L-Proline + Quinone <=> (S)-1-Pyrroline-5-carboxylate + Hydroquinone (R01253, EC 1.5.5.2). Catalysed by RHH-type transcriptional regulator, proline utilization regulon repressor / proline dehydrogenase / delta 1-pyrroline-5-carboxylate dehydrogenase: GVO57_12780.
(2) (S)-1-Pyrroline-5-carboxylate <=> L-Glutamate 5-semialdehyde. L-Glutamate 5-semialdehyde <=> (S)-1-Pyrroline-5-carboxylate + H2O (R03314). Non-enzymatic.
(3) L-Glutamate 5-semialdehyde <=> L-Glutamate. L-Glutamate 5-semialdehyde + NADP+ + H2O <=> L-Glutamate + NADPH + H+ (R13148, EC 1.2.1.88). Catalysed by RHH-type transcriptional regulator, proline utilization regulon repressor / proline dehydrogenase / delta 1-pyrroline-5-carboxylate dehydrogenase: GVO57_12780.

[UDP-GlcA/GalA biosynthesis, UDP-Glc => UDP-GlcA => UDP-GalA (module M00999, complete in this genome)]
(1) UDP-glucose <=> UDP-glucuronate. UDP-glucose + H2O + 2 NAD+ <=> UDP-glucuronate + 2 NADH + 2 H+ (R00286, EC 1.1.1.22). Catalysed by UDPglucose 6-dehydrogenase: GVO57_01775.
(2) UDP-glucuronate <=> UDP-D-galacturonate (R01385, EC 5.1.3.6). Catalysed by UDP-glucuronate 4-epimerase: GVO57_10095.

[Reductive pentose phosphate cycle (Calvin cycle) (module M00165, partly present)]
(1) CO2 + D-Ribulose 1,5-bisphosphate <=> 3-Phospho-D-glycerate. Reaction R00024. No gene is listed for this step.
(2) 3-Phospho-D-glycerate <=> 3-Phospho-D-glyceroyl phosphate. Reaction R01512 (pgk), as in step 4 of module M00003.
(3) 3-Phospho-D-glyceroyl phosphate <=> D-Glyceraldehyde 3-phosphate. Reaction R01061 (gap), as in step 5 of module M00003.
(4) D-Glyceraldehyde 3-phosphate <=> Glycerone phosphate. Reaction R01015 (GVO57_11310), as in step 6 of module M00003.
(5) D-Glyceraldehyde 3-phosphate + Glycerone phosphate <=> D-Fructose 1,6-bisphosphate. Reaction R01068 (GVO57_06985), as in step 7 of module M00003.
(6) D-Fructose 1,6-bisphosphate <=> D-Fructose 6-phosphate. Reaction R00762 (glpX), as in step 8 of module M00003.
(7) D-Fructose 6-phosphate + D-Glyceraldehyde 3-phosphate <=> D-Erythrose 4-phosphate + D-Xylulose 5-phosphate. Reaction R01067 (tkt), as in step 1 of module M00007.
(8) D-Erythrose 4-phosphate + Glycerone phosphate <=> Sedoheptulose 1,7-bisphosphate. Sedoheptulose 1,7-bisphosphate <=> Glycerone phosphate + D-Erythrose 4-phosphate (R01829, EC 4.1.2.13). Catalysed by fructose-bisphosphate aldolase, class I: GVO57_06985.
(9) From the product of step 7: D-Erythrose 4-phosphate + D-Fructose 6-phosphate <=> Sedoheptulose 7-phosphate + D-Glyceraldehyde 3-phosphate. Reaction R08575 (fsa), as in step 2 of module M00007.
(10) From the product of step 8: Sedoheptulose 1,7-bisphosphate <=> Sedoheptulose 7-phosphate. Sedoheptulose 1,7-bisphosphate + H2O <=> Sedoheptulose 7-phosphate + Orthophosphate (R01845, EC 3.1.3.11, 3.1.3.37). Catalysed by fructose-1,6-bisphosphatase II / sedoheptulose-1,7-bisphosphatase: glpX.
(11) Sedoheptulose 7-phosphate + D-Glyceraldehyde 3-phosphate <=> D-Ribose 5-phosphate + D-Xylulose 5-phosphate. Reaction R01641 (tkt), as in step 3 of module M00007.
(12) D-Ribose 5-phosphate <=> D-Ribulose 5-phosphate. Reaction R01056 (rpiB), as in step 5 of module M00007.
(13) From the product of step 11: D-Xylulose 5-phosphate <=> D-Ribulose 5-phosphate. Reaction R01529 (GVO57_06810), as in step 4 of module M00007.
(14) D-Ribulose 5-phosphate <=> D-Ribulose 1,5-bisphosphate. Reaction R01523. No gene is listed for this step.

[Glycolysis (Embden-Meyerhof pathway), glucose => pyruvate (module M00001, partly present)]
(1) alpha-D-Glucose <=> alpha-D-Glucose 6-phosphate. ATP + alpha-D-Glucose <=> ADP + alpha-D-Glucose 6-phosphate (R01786, EC 2.7.1.2). Catalysed by glucokinase: GVO57_01000.
(2) alpha-D-Glucose 6-phosphate <=> D-Fructose 6-phosphate (R13199, EC 5.3.1.9). Catalysed by glucose-6-phosphate isomerase: GVO57_09825.
(3) D-Fructose 6-phosphate <=> D-Fructose 1,6-bisphosphate. Reaction R00756 or R05805. No gene is listed for this step.
(4) D-Fructose 1,6-bisphosphate <=> Glycerone phosphate + D-Glyceraldehyde 3-phosphate. Reaction R01068 (GVO57_06985), as in step 7 of module M00003.
(5) Glycerone phosphate <=> D-Glyceraldehyde 3-phosphate. Reaction R01015 (GVO57_11310), as in step 6 of module M00003.
(6) D-Glyceraldehyde 3-phosphate <=> 3-Phospho-D-glyceroyl phosphate. Reaction R01061 (gap), as in step 5 of module M00003.
(7) 3-Phospho-D-glyceroyl phosphate <=> 3-Phospho-D-glycerate. Reaction R01512 (pgk), as in step 4 of module M00003.
(8) 3-Phospho-D-glycerate <=> 2-Phospho-D-glycerate. Reaction R01518 (gpmA), as in step 3 of module M00003.
(9) 2-Phospho-D-glycerate <=> Phosphoenolpyruvate. Reaction R00658 (GVO57_09615), as in step 2 of module M00003.
(10) Phosphoenolpyruvate <=> Pyruvate. ATP + Pyruvate <=> ADP + Phosphoenolpyruvate (R00200, EC 2.7.1.40). Catalysed by pyruvate kinase: pyk (GVO57_03135).

[Leucine degradation, leucine => acetoacetate + acetyl-CoA (module M00036, partly present)]
(1) L-Leucine <=> 4-Methyl-2-oxopentanoate. L-Leucine + 2-Oxoglutarate <=> 4-Methyl-2-oxopentanoate + L-Glutamate (R01090, EC 2.6.1.42). Catalysed by branched-chain amino acid aminotransferase: GVO57_12300.
(2) 4-Methyl-2-oxopentanoate + Enzyme N6-(lipoyl)lysine => [Dihydrolipoyllysine-residue (2-methylpropanoyl)transferase] S-(3-methylbutanoyl)dihydrolipoyllysine. 4-Methyl-2-oxopentanoate + Thiamin diphosphate <=> 3-Methyl-1-hydroxybutyl-ThPP + CO2 (R07601, EC 1.2.4.4). Catalysed by 2-oxoisovalerate dehydrogenase E1 component subunit alpha: GVO57_06710; 2-oxoisovalerate dehydrogenase E1 component subunit beta: GVO57_06715. Then: 3-Methyl-1-hydroxybutyl-ThPP + Enzyme N6-(lipoyl)lysine <=> [Dihydrolipoyllysine-residue (2-methylpropanoyl)transferase] S-(3-methylbutanoyl)dihydrolipoyllysine + Thiamin diphosphate (R07602, EC 1.2.4.4). Catalysed by 2-oxoisovalerate dehydrogenase E1 component subunit alpha: GVO57_06710; 2-oxoisovalerate dehydrogenase E1 component subunit beta: GVO57_06715.
(3) [Dihydrolipoyllysine-residue (2-methylpropanoyl)transferase] S-(3-methylbutanoyl)dihydrolipoyllysine <=> 3-Methylbutanoyl-CoA + Enzyme N6-(dihydrolipoyl)lysine. 3-Methylbutanoyl-CoA + Enzyme N6-(dihydrolipoyl)lysine <=> CoA + [Dihydrolipoyllysine-residue (2-methylpropanoyl)transferase] S-(3-methylbutanoyl)dihydrolipoyllysine (R04097, EC 2.3.1.168). Catalysed by 2-oxoisovalerate dehydrogenase E2 component (dihydrolipoyl transacylase): GVO57_06720.
(4) Enzyme N6-(dihydrolipoyl)lysine <=> Enzyme N6-(lipoyl)lysine. Reaction R07618 (lpdA), as in step 3 of module M00011.
(5) From the product of step 3: 3-Methylbutanoyl-CoA <=> 3-Methylcrotonyl-CoA. 3-Methylbutanoyl-CoA + FAD <=> 3-Methylcrotonyl-CoA + FADH2 (R04095, EC 1.3.8.4, 1.3.8.7). Catalysed by acyl-CoA dehydrogenase: GVO57_00135, GVO57_00145, GVO57_03945, GVO57_04280, GVO57_06700; isovaleryl-CoA dehydrogenase: GVO57_08680.
(6) 3-Methylcrotonyl-CoA <=> 3-Methylglutaconyl-CoA. ATP + 3-Methylcrotonyl-CoA + HCO3- <=> ADP + Orthophosphate + 3-Methylglutaconyl-CoA (R04138, EC 6.4.1.4). Catalysed by 3-methylcrotonyl-CoA carboxylase alpha subunit: GVO57_08690; 3-methylcrotonyl-CoA carboxylase beta subunit: GVO57_08685.
(7) 3-Methylglutaconyl-CoA <=> (S)-3-Hydroxy-3-methylglutaryl-CoA. Reaction R02085. No gene is listed for this step.
(8) (S)-3-Hydroxy-3-methylglutaryl-CoA <=> Acetoacetate. (S)-3-Hydroxy-3-methylglutaryl-CoA <=> Acetyl-CoA + Acetoacetate (R01360, EC 4.1.3.4). Catalysed by hydroxymethylglutaryl-CoA lyase: GVO57_01815.

[Lysine biosynthesis, succinyl-DAP pathway, aspartate => lysine (module M00016, partly present)]
(1) L-Aspartate <=> 4-Phospho-L-aspartate. ATP + L-Aspartate <=> ADP + 4-Phospho-L-aspartate (R00480, EC 2.7.2.4). Catalysed by aspartate kinase: GVO57_13865.
(2) 4-Phospho-L-aspartate <=> L-Aspartate 4-semialdehyde. L-Aspartate 4-semialdehyde + Orthophosphate + NADP+ <=> 4-Phospho-L-aspartate + NADPH + H+ (R02291, EC 1.2.1.11). Catalysed by aspartate-semialdehyde dehydrogenase: GVO57_08345.
